One subsystem of Blautia hydrogenotrophica DSM 10507 (MGXlab/DNNGIOR), a genome-scale metabolic model of Blautia hydrogenotrophica DSM 10507: 10 reactions and 22 genes.

reaction | equation | compartment | EC | gene rule | PMID
Alanine glyoxylate aminotransferase (irreversible) | L-alanine + glyoxylate => Glycine + pyruvate | cytoplasm | 2.6.1.44 | 476272.5.peg.1985 | -
Alanine Racemase | L-alanine <=> D-alanine | cytoplasm | 5.1.1.1 | 476272.5.peg.128 | -
D-alanine--D-alanine ligase (EC 6.3.2.4) | 2 D-alanine + ATP => ADP + D-Alanyl-D-alanine + proton + hydrogenphosphate | cytoplasm | - | 476272.5.peg.3138 | -
Argininosuccinate Lyase | N(omega)-(L-Arginino)succinate <=> L-argininium(1+) + Fumarate | cytoplasm | 4.3.2.1 | 476272.5.peg.2499 or 476272.5.peg.364 | -
argininosuccinate synthase, reversible | L-aspartate(1-) + ATP + L-citrulline <=> AMP + N(omega)-(L-Arginino)succinate + proton + Diphosphate | cytoplasm | - | 476272.5.peg.2606 | -
Asparagine Synthase (Glutamine-Hydrolysing) | L-aspartate(1-) + ATP + L-glutamine + Water => AMP + L-asparagine + L-glutamate(1-) + proton + Diphosphate | cytoplasm | 6.3.5.4 | 476272.5.peg.514 | -
L-Asparagine Amidohydrolase / Cyanoamino Acid Metabolism / Nitrogen Metabolism Ec:3.5.1.1 Ec:3.5.1.38 | L-asparagine + Water => L-aspartate(1-) + Ammonium | cytoplasm | - | 476272.5.peg.1863 or 476272.5.peg.1894 | -
asparagine synthetase | L-aspartate(1-) + ATP + Ammonium => AMP + L-asparagine + proton + Diphosphate | cytoplasm | 6.3.1.1, 6.3.5.4 | 476272.5.peg.929 | -
L-aspartase | L-aspartate(1-) => Fumarate + Ammonium | cytoplasm | 4.3.1.1 | 476272.5.peg.2121 | -
Aspartate Transaminase | 2-Oxoglutarate + L-aspartate(1-) <=> L-glutamate(1-) + Oxaloacetate | cytoplasm | 2.6.1.1 | 476272.5.peg.1072 or 476272.5.peg.1332 or 476272.5.peg.1445 or 476272.5.peg.1754 or 476272.5.peg.1822 or 476272.5.peg.1919 or 476272.5.peg.2176 or 476272.5.peg.336 or 476272.5.peg.473 or 476272.5.peg.673 or 476272.5.peg.873 | -

Subsystem: Alanine and aspartate metabolism